Selenocompound metabolism in Mycoplasma hyorhinis SK76
Subsystem of Path2Models BMID000000142786, a genome-scale metabolic model of Mycoplasma hyorhinis SK76. It holds 5 reactions and 3 genes.
The model assigns no subsystems; reactions are grouped by the KEGG pathway of their KEGG reaction, so a group may be only a fragment of its pathway. Arrows are two-way because the pipeline did not curate directions.

1. Hydrogen selenide:NADP+ oxidoreductase (MNXR15372_i), EC 1.8.1.2, 1.8.1.9
   2 H(+) + 3 H2O + 3 NADP(+) + hydrogen selenide <=> 5 H(+) + selenous acid + 3 NADPH  (intracellular)
   Genes: MOS_498

2. Selenomethionine:tRNAMet ligase (AMP-forming) (MNXR59708_i), EC 6.1.1.10
   diphosphate(3-) + AMP + Sem-tRNA(Met) <=> L-selenomethionine + ATP + tRNA(Met)  (intracellular)
   Genes: MOS_374

3. L-selenocysteine selenide-lyase (L-alanine-forming) (MNXR57189_i), EC 4.4.1.16
   H(+) + L-alanine zwitterion + an oxidized electron acceptor + hydrogen selenide <=> AH2 + L-selenocysteine zwitterion  (intracellular)
   Genes: MOS_342

4. Se-methyl-L-selenocysteine methaneselenol-lyase (deaminating; pyruvate-forming) (MNXR61123_i), EC 4.4.1.16
   H2O + Se-methyl-L-selenocysteine zwitterion <=> NH4(+) + pyruvate + methylselenol  (intracellular)
   Genes: MOS_342

5. methaneselenol:NADP+ oxidoreductase (MNXR61128_i), EC 1.8.1.9
   2 H2O + 2 NADP(+) + methylselenol <=> 2 H(+) + Methylselenic acid + 2 NADPH  (intracellular)
   Genes: MOS_498